AGORA2 Escherichia coli P0299438 6: Tyrosine metabolism
Organism: Escherichia coli P0299438 6
15 reactions and 15 genes.

1. 3-Hydroxyphenylacetate,NADH:oxygen oxidoreductase (3-hydroxylating) (3HPHACOX), EC 1.14.13.3
   3-Hydroxyphenylacetate + H+ + NADH + O2 => (3,4-dihydroxyphenyl)acetate + H2O + NAD+  (cytosol)
   Genes: ECP02994386_RS24620

2. 3,4-dihydroxyphenylacetate 2,3-dioxygenase (DHPDO), EC 1.13.11.15
   (3,4-dihydroxyphenyl)acetate + O2 => 5-Carboxymethyl-2-hydroxymuconate semialdehyde + H+  (cytosol)
   Genes: ECP02994386_RS24650

3. 4 carboxy 2 hydroxymuconate 6 semialdehyde dehydrogenase (4C2HM6SADH), EC 1.1.1.312
   5-Carboxymethyl-2-hydroxymuconate semialdehyde + H2O + NAD+ => 5-Carboxymethyl-2-hydroxymuconate + 2 H+ + NADH  (cytosol)
   Genes: ECP02994386_RS24655

4. 5 carboxymethyl 2 hydroxymuconate delta isomerase (5CM2HMUDI), EC 5.3.3.10
   5-Carboxymethyl-2-hydroxymuconate <=> 5-Carboxy-2-oxohept-3-enedioate  (cytosol)
   Genes: ECP02994386_RS24645

5. 5 carboxy 2 oxohept 3 enedioate decarboxylation (5C2O3EDDC), EC 4.1.1.68
   5-Carboxy-2-oxohept-3-enedioate + H+ => 2-Hydroxyhepta-2-4-dienedioate + CO2  (cytosol)
   Genes: ECP02994386_RS24660

6. 2-hydroxyhepta-2,4-diene-1,7-dioate isomerase (HHDDI), EC 4.1.1.68
   2-Hydroxyhepta-2-4-dienedioate <=> 2-Oxohept-3-ene-1,7-dioate  (cytosol)
   Genes: ECP02994386_RS24660

7. 2-oxo-hept-3-ene-1,7-dioate hydratase (OHEDH), EC 4.2.1.-
   2-Oxohept-3-ene-1,7-dioate + H2O => 2,4-Dihydroxyhept-2-enedioate  (cytosol)
   Genes: ECP02994386_RS24640

8. 2,4-dihydroxyhept-2-ene-1,7-dioic acid aldolase (DHEDAA), EC 4.1.2.52
   2,4-Dihydroxyhept-2-enedioate => Pyruvate + Succinic semialdehyde  (cytosol)
   Genes: ECP02994386_RS24635

9. 4-hydroxyphenylacetate,nadh[c]:oxygen oxidoreductase (3-hydroxylating) (4HP34DHPD), EC 1.14.13.3
   4-hydroxyphenylacetate + H+ + NADH + O2 => (3,4-dihydroxyphenyl)acetate + H2O + NAD+  (cytosol)
   Genes: ECP02994386_RS24620

10. Arogenate dehydrogenase (NAD+) (L_AROND), EC 1.3.1.43
   L-Arogenate + NAD+ <=> CO2 + NADH + L-tyrosine  (cytosol)
   Genes: 1116041.3.2790_10_23.peg

11. 2-iminoacetate synthase (2IMZS)
   S-Adenosyl-L-methionine + NADPH + L-tyrosine <=> 5-Deoxyadenosine + H+ + Iminoglycine + L-methionine + NADP+ + p-Cresol  (cytosol)
   Genes: 1116041.3.4344.peg

12. Tyrosine Transaminase (TYRTA), EC 2.6.1.1, 2.6.1.5, 2.6.1.57, 2.6.1.9
   2-Oxoglutarate + L-tyrosine <=> 3-(4-hydroxyphenyl)pyruvate + L-glutamate  (cytosol)
   Genes: 1116041.3.1013_21.peg or 1116041.3.2150_20.peg or 1116041.3.4421_16.peg or 1116041.3.4801_21.peg

13. prephenate dehydrogenase (PPND), EC 1.3.1.12
   NAD+ + Prephenate => 3-(4-hydroxyphenyl)pyruvate + CO2 + NADH  (cytosol)
   Genes: 1116041.3.2790_10_23.peg

14. PrephenateNADP+ oxidoreductase(decarboxylating) (PPND2), EC 1.3.1.13
   NADP+ + Prephenate => 3-(4-hydroxyphenyl)pyruvate + CO2 + NADPH  (cytosol)
   Genes: ECP02994386_RS14445

15. Tyramine:Oxygen Oxidoreductase (Deaminating) (Flavin-Containing) (Cytosol) (TYROXDAc), EC 1.4.3.21, 1.4.3.4, 1.4.9.2, 1.4.99.4
   H2O + O2 + Tyramine => (4-hydroxyphenyl)acetaldehyde + Hydrogen peroxide + Ammonium  (cytosol)
   Genes: ECP02994386_RS07845

Genes: 1116041.3.4344.peg, ECP02994386_RS24620, ECP02994386_RS24655, ECP02994386_RS24660, ECP02994386_RS24645, ECP02994386_RS24635, ECP02994386_RS24650, 1116041.3.2790_10_23.peg, ECP02994386_RS24640, ECP02994386_RS14445, ECP02994386_RS07845, 1116041.3.1013_21.peg, 1116041.3.2150_20.peg, 1116041.3.4421_16.peg, 1116041.3.4801_21.peg